Cardiolipin Biosynthesis CL(i-15:0/i-17:0/22:0/25:0) (PW477935)

Organism: Homo sapiens
Category: Metabolic

Description:
Cardiolipin (CL) is an important component of the inner mitochondrial membrane where it constitutes about 20% of the total lipid composition. It is essential for the optimal function of numerous enzymes that are involved in mitochondrial energy metabolism (Wikipedia). Cardiolipin biosynthesis occurs mainly in the mitochondria, but there also exists an alternative synthesis route for CDP-diacylglycerol that takes place in the endoplasmic reticulum. This second route may supplement this pathway. All membrane-localized enzymes are coloured dark green in the image. First, dihydroxyacetone phosphate (or glycerone phosphate) from glycolysis is used by the cytosolic enzyme glycerol-3-phosphate dehydrogenase [NAD(+)] to synthesize sn-glycerol 3-phosphate. Second, the mitochondrial outer membrane enzyme glycerol-3-phosphate acyltransferase esterifies an acyl-group to the sn-1 position of sn-glycerol 3-phosphate to form 1-acyl-sn-glycerol 3-phosphate (lysophosphatidic acid or LPA). Third, the enzyme 1-acyl-sn-glycerol-3-phosphate acyltransferase converts LPA into phosphatidic acid (PA or 1,2-diacyl-sn-glycerol 3-phosphate) by esterifying an acyl-group to the sn-2 position of the glycerol backbone. PA is then transferred to the inner mitochondrial membrane to continue cardiolipin synthesis. Fourth, magnesium-dependent phosphatidate cytidylyltransferase catalyzes the conversion of PA into CDP-diacylglycerol. Fifth, CDP-diacylglycerol--glycerol-3-phosphate 3-phosphatidyltransferase synthesizes phosphatidylglycerophosphate (PGP). Sixth, phosphatidylglycerophosphatase and protein-tyrosine phosphatase dephosphorylates PGP to form phosphatidylglycerol (PG). Last, cardiolipin synthase catalyzes the synthesis of cardiolipin by transferring a phosphatidyl group from a second CDP-diacylglycerol to PG. It requires a divalent metal cation cofactor.

Reactions among these elements:
1. Dihydroxyacetone phosphate + NADH => Glycerol 3-phosphate + NAD; catalysed by Glycerol-3-phosphate dehydrogenase [NAD(+)], cytoplasmic (GPD1)
2. Isopentadecanoyl-CoA + Glycerol 3-phosphate => Coenzyme A + LysoPA(i-15:0/0:0); catalysed by Glycerol-3-phosphate acyltransferase

Proteins:
Glycerol-3-phosphate dehydrogenase [NAD(+)], cytoplasmic (GPD1, P21695); 1-Acyl-sn-glycerol-3-phosphate acyltransferase epsilon (AGPAT5, Q9NUQ2); Phosphatidate cytidylyltransferase 2 (CDS2, O95674); CDP-diacylglycerol--glycerol-3-phosphate 3-phosphatidyltransferase, mitochondrial (PGS1, Q32NB8); Phosphatidylglycerophosphatase and protein-tyrosine phosphatase 1 (PTPMT1, Q8WUK0); Cardiolipin synthase (CRLS1, Q9UJA2); Glycerol-3-phosphate acyltransferase

Genes in the diagram:
GPAM

Metabolites:
CDP-DG(22:0/25:0); CDP-DG(i-15:0/i-17:0); Coenzyme A; Cytidine monophosphate; Cytidine triphosphate; Dihydroxyacetone phosphate; Glycerol 3-phosphate; Hydrogen Ion; Isoheptadecanoyl-CoA; Isopentadecanoyl-CoA; LysoPA(i-15:0/0:0); NAD; NADH; PA(i-15:0/i-17:0); PG(16:0/16:0); Phosphate; Pyrophosphate; Water

References:
PMID 16678169, PMID 21173190, PMID 22409430, PMID 16460752